Anaplerotic Reactions in an organism or community that the file does not name
Subsystem of SRR9275246.asm1 (Gibbons-Lab/2021_microbiome_course_data), a genome-scale metabolic model of an organism or community that the file does not name. It holds 4 reactions and 4 genes.
The model file names no subsystems; reactions are grouped by the subsystem or pathway that their identifiers have in BiGG, VMH, KEGG or MetaCyc, so a group may be only a fragment of its pathway.

reaction | equation | compartment | EC | gene rule | PMID
ME2: Malic enzyme (NADP) | L-Malate + NADP+ => CO2 + NADPH + Pyruvate | cytosol | 1.1.1.40 | k141_30_372 | -
PPA: Inorganic diphosphatase | H2O + Diphosphate => H+ + 2 Phosphate | cytosol | 3.6.1.1 | k141_19_188 or k141_30_329 | -
PPA2: Inorganic triphosphatase | H2O + Inorganic triphosphate => H+ + Phosphate + Diphosphate | cytosol | 3.6.1.25 | k141_30_329 | -
PPC: Phosphoenolpyruvate carboxylase | CO2 + H2O + Phosphoenolpyruvate => H+ + Oxaloacetate + Phosphate | cytosol | 4.1.1.31 | k141_27_74 | -

Genes: k141_30_372, k141_19_188, k141_30_329, k141_27_74